Pathway: Biosynthesis of secondary metabolites - Thiorhodovibrio litoralis (part 3 of 3)
KEGG pathway tlr01110
Organism: Thiorhodovibrio litoralis (Prokaryotes > Bacteria > other Gammaproteobacteria > Thiorhodovibrio)
Projected from a reference pathway through KEGG orthologs, so not all of it need apply to this organism.

[Further reactions]
2-Phospho-D-glycerate <=> 3-Phospho-D-glycerate (R01518, EC 5.4.2.12). Catalysed by 2,3-bisphosphoglycerate-independent phosphoglycerate mutase: gpmI (Thiosp_01396).
Ammonia <=> L-Glutamine. L-Glutamine + H2O <=> L-Glutamate + Ammonia (R00256, EC 6.3.5.5). Catalysed by carbamoyl-phosphate synthase large subunit: Thiosp_01054, carB; carbamoyl-phosphate synthase small subunit: carA.
L-Proline <=> (S)-1-Pyrroline-5-carboxylate. L-Proline + NAD+ <=> (S)-1-Pyrroline-5-carboxylate + NADH + H+ (R01248, EC 1.5.1.2). Catalysed by pyrroline-5-carboxylate reductase: proC (Thiosp_00608).
L-Proline <=> (S)-1-Pyrroline-5-carboxylate. L-Proline + NADP+ <=> (S)-1-Pyrroline-5-carboxylate + NADPH + H+ (R01251, EC 1.5.1.2). Catalysed by pyrroline-5-carboxylate reductase: proC.
ATP + Glycerol <=> ADP + sn-Glycerol 3-phosphate (R00847, EC 2.7.1.30). Catalysed by glycerol kinase: glpK (Thiosp_02966).
CDP-diacylglycerol <=> Phosphatidylserine. CDP-diacylglycerol + L-Serine <=> CMP + Phosphatidylserine (R01800, EC 2.7.8.8). Catalysed by CDP-diacylglycerol---serine O-phosphatidyltransferase: Thiosp_03939.
Phosphatidylserine <=> Phosphatidylethanolamine. Phosphatidylserine <=> Phosphatidylethanolamine + CO2 (R02055, EC 4.1.1.65). Catalysed by phosphatidylserine decarboxylase: psd (Thiosp_02367).
Phosphatidylethanolamine <=> Phosphatidate. Phosphatidylethanolamine + H2O <=> Ethanolamine + Phosphatidate (R02051, EC 3.1.4.4). Catalysed by phospholipase D1/2: ydjZ (Thiosp_02495).
Phosphatidate <=> CDP-diacylglycerol. CTP + Phosphatidate <=> Diphosphate + CDP-diacylglycerol (R01799, EC 2.7.7.41). Catalysed by phosphatidate cytidylyltransferase: cdsA (Thiosp_00654).
Phosphatidylcholine <=> Phosphatidate. Phosphatidylcholine + H2O <=> Phosphatidate + Choline (R01310, EC 3.1.4.4). Catalysed by phospholipase D1/2: ydjZ.
Phosphatidate <=> 1-Acyl-sn-glycerol 3-phosphate. Phosphatidate + CoA <=> 1-Acyl-sn-glycerol 3-phosphate + Acyl-CoA (R02241, EC 2.3.1.51). Catalysed by 1-acyl-sn-glycerol-3-phosphate acyltransferase: Thiosp_00301.
1,2-Diacyl-sn-glycerol <=> Phosphatidate. ATP + 1,2-Diacyl-sn-glycerol <=> ADP + Phosphatidate (R02240, EC 2.7.1.107). Catalysed by diacylglycerol kinase (ATP): dgkA (Thiosp_02805).
ADP <=> ATP. ATP + NDP <=> ADP + Nucleoside triphosphate (R00331, EC 2.7.4.6). Catalysed by nucleoside-diphosphate kinase: ndk (Thiosp_04214).
L-Glutamate 5-semialdehyde <=> L-Glutamyl 5-phosphate. L-Glutamate 5-semialdehyde + Orthophosphate + NADP+ <=> L-Glutamyl 5-phosphate + NADPH + H+ (R03313, EC 1.2.1.41). Catalysed by glutamate-5-semialdehyde dehydrogenase: proA (Thiosp_02957).
N-Acetyl-L-glutamate 5-semialdehyde <=> N-Acetyl-L-glutamate 5-phosphate. N-Acetyl-L-glutamate 5-semialdehyde + Orthophosphate + NADP+ <=> N-Acetyl-L-glutamate 5-phosphate + NADPH + H+ (R03443, EC 1.2.1.38). Catalysed by N-acetyl-gamma-glutamyl-phosphate reductase: argC (Thiosp_01241).
S-Adenosylmethioninamine + Putrescine <=> Spermidine. S-Adenosylmethioninamine + Putrescine <=> 5'-Methylthioadenosine + Spermidine (R01920, EC 2.5.1.16). Catalysed by spermidine synthase: speE (Thiosp_01837).
sn-Glycerol 3-phosphate <=> Glycerone phosphate. sn-Glycerol 3-phosphate + NAD+ <=> Glycerone phosphate + NADH + H+ (R00842, EC 1.1.1.94). Catalysed by glycerol-3-phosphate dehydrogenase (NAD(P)+): gpsA (Thiosp_00287).
sn-Glycerol 3-phosphate <=> Glycerone phosphate. sn-Glycerol 3-phosphate + NADP+ <=> Glycerone phosphate + NADPH + H+ (R00844, EC 1.1.1.94). Catalysed by glycerol-3-phosphate dehydrogenase (NAD(P)+): gpsA.
sn-Glycerol 3-phosphate <=> Glycerone phosphate. sn-Glycerol 3-phosphate + FAD <=> Glycerone phosphate + FADH2 (R00848, EC 1.1.5.3). Catalysed by glycerol-3-phosphate dehydrogenase: glpD (Thiosp_02965).
sn-Glycerol 3-phosphate <=> 1-Acyl-sn-glycerol 3-phosphate. Acyl phosphate + sn-Glycerol 3-phosphate <=> 1-Acyl-sn-glycerol 3-phosphate + Orthophosphate (R12241, EC 2.3.1.275). Catalysed by acyl phosphate:glycerol-3-phosphate acyltransferase: plsY (Thiosp_02545).
D-Ribulose 5-phosphate <=> D-Xylulose 5-phosphate (R01529, EC 5.1.3.1). Catalysed by ribulose-phosphate 3-epimerase: rpe (Thiosp_03736).
2-Polyprenyl-6-methoxyphenol <=> 2-Polyprenyl-6-methoxy-1,4-benzoquinone. 2-Polyprenyl-6-methoxyphenol + Oxygen <=> 2-Polyprenyl-6-methoxy-1,4-benzoquinone + H2O (R08773, EC 1.14.13.-). Catalysed by 2-octaprenyl-6-methoxyphenol hydroxylase: ubiH.
2-Polyprenyl-6-methoxy-1,4-benzoquinone <=> 2-Polyprenyl-3-methyl-6-methoxy-1,4-benzoquinone. 2-Polyprenyl-6-methoxy-1,4-benzoquinone + S-Adenosyl-L-methionine <=> 2-Polyprenyl-3-methyl-6-methoxy-1,4-benzoquinone + S-Adenosyl-L-homocysteine (R08774). Catalysed by demethylmenaquinone methyltransferase / 2-methoxy-6-polyprenyl-1,4-benzoquinol methylase: ubiE_2.
2-Polyprenyl-3-methyl-6-methoxy-1,4-benzoquinone <=> 2-Polyprenyl-3-methyl-5-hydroxy-6-methoxy-1,4-benzoquinone. 2-Polyprenyl-3-methyl-6-methoxy-1,4-benzoquinone + Reduced acceptor + Oxygen <=> 2-Polyprenyl-3-methyl-5-hydroxy-6-methoxy-1,4-benzoquinone + Acceptor + H2O (R08775, EC 1.14.13.-). Catalysed by 3-demethoxyubiquinol 3-hydroxylase: ubiF; 3-demethoxyubiquinol 3-hydroxylase: coq7.
D-Fructose 6-phosphate <=> D-Fructose 1,6-bisphosphate. ATP + D-Fructose 6-phosphate <=> ADP + D-Fructose 1,6-bisphosphate (R00756, EC 2.7.1.11). Catalysed by ATP-dependent phosphofructokinase / diphosphate-dependent phosphofructokinase: pfp (Thiosp_04384).
D-Fructose 1,6-bisphosphate <=> Glycerone phosphate + D-Glyceraldehyde 3-phosphate (R01068, EC 4.1.2.13). Catalysed by fructose-bisphosphate aldolase, class II: fda (Thiosp_00934).
D-Glyceraldehyde 3-phosphate <=> Glycerone phosphate (R01015, EC 5.3.1.1). Catalysed by triosephosphate isomerase (TIM): tpiA (Thiosp_03325).
D-Glyceraldehyde 3-phosphate <=> 3-Phospho-D-glyceroyl phosphate. D-Glyceraldehyde 3-phosphate + Orthophosphate + NAD+ <=> 3-Phospho-D-glyceroyl phosphate + NADH + H+ (R01061, EC 1.2.1.12). Catalysed by glyceraldehyde 3-phosphate dehydrogenase (phosphorylating): gapA (Thiosp_00931).
D-Glyceraldehyde 3-phosphate + D-Fructose 6-phosphate <=> D-Erythrose 4-phosphate + D-Xylulose 5-phosphate. D-Fructose 6-phosphate + D-Glyceraldehyde 3-phosphate <=> D-Erythrose 4-phosphate + D-Xylulose 5-phosphate (R01067, EC 2.2.1.1). Catalysed by transketolase: tktA_1 (Thiosp_00930), tktA_2 (Thiosp_03193).
D-Glyceraldehyde 3-phosphate + Sedoheptulose 7-phosphate <=> D-Xylulose 5-phosphate + D-Ribose 5-phosphate. Sedoheptulose 7-phosphate + D-Glyceraldehyde 3-phosphate <=> D-Ribose 5-phosphate + D-Xylulose 5-phosphate (R01641, EC 2.2.1.1). Catalysed by transketolase: tktA_1, tktA_2.
D-Ribose 5-phosphate <=> 5-Phospho-alpha-D-ribose 1-diphosphate. ATP + D-Ribose 5-phosphate <=> AMP + 5-Phospho-alpha-D-ribose 1-diphosphate (R01049, EC 2.7.6.1). Catalysed by ribose-phosphate pyrophosphokinase: prs (Thiosp_03446).
D-Ribose 5-phosphate <=> D-Ribulose 5-phosphate (R01056, EC 5.3.1.6). Catalysed by ribose 5-phosphate isomerase A: rpiA (Thiosp_00410).
D-Glyceraldehyde 3-phosphate + Sedoheptulose 7-phosphate <=> D-Erythrose 4-phosphate + D-Fructose 6-phosphate. Sedoheptulose 7-phosphate + D-Glyceraldehyde 3-phosphate <=> D-Erythrose 4-phosphate + D-Fructose 6-phosphate (R08575, EC 2.2.1.2). Catalysed by transaldolase: talA (Thiosp_02599).
D-Fructose 6-phosphate <=> D-Fructose 1,6-bisphosphate. D-Fructose 1,6-bisphosphate + H2O <=> D-Fructose 6-phosphate + Orthophosphate (R00762, EC 3.1.3.11). Catalysed by fructose-1,6-bisphosphatase I: fbp (Thiosp_01574).
D-Fructose 6-phosphate <=> D-Fructose 1,6-bisphosphate. Diphosphate + D-Fructose 6-phosphate <=> Orthophosphate + D-Fructose 1,6-bisphosphate (R00764, EC 2.7.1.90). Catalysed by ATP-dependent phosphofructokinase / diphosphate-dependent phosphofructokinase: pfp.
2-Oxoadipate <=> Glutaryl-CoA. 2-Oxoadipate + CoA + NAD+ <=> Glutaryl-CoA + CO2 + NADH + H+ (R01933, EC 1.2.1.-). Catalysed by dihydrolipoyl dehydrogenase: lpdA; 2-oxoglutarate dehydrogenase E2 component (dihydrolipoamide succinyltransferase): sucB.
Indole <=> L-Tryptophan. L-Serine + Indole <=> L-Tryptophan + H2O (R00674, EC 4.2.1.20). Catalysed by tryptophan synthase alpha chain: trpA; tryptophan synthase beta chain: trpB_1; tryptophan synthase beta chain: trpB_2.
S-Adenosyl-L-methionine <=> S-Adenosylmethioninamine. S-Adenosyl-L-methionine + H+ <=> S-Adenosylmethioninamine + CO2 (R00178, EC 4.1.1.50). Catalysed by S-adenosylmethionine decarboxylase: speD (Thiosp_03721).
L-Arginine <=> L-Citrulline. L-Arginine + H2O <=> L-Citrulline + Ammonia (R00552, EC 3.5.3.6). Catalysed by arginine deiminase: arcA (Thiosp_04672).
L-Arginine <=> Agmatine. L-Arginine <=> Agmatine + CO2 (R00566, EC 4.1.1.19). Catalysed by arginine decarboxylase: speA (Thiosp_00096).
Prephenate <=> 3-(4-Hydroxyphenyl)pyruvate. Prephenate + NAD+ <=> 3-(4-Hydroxyphenyl)pyruvate + CO2 + NADH + H+ (R01728, EC 1.3.1.12). Catalysed by prephenate dehydrogenase: tyrC (Thiosp_02605).
Isocitrate <=> Oxalosuccinate. Isocitrate + NADP+ <=> Oxalosuccinate + NADPH + H+ (R01899, EC 1.1.1.42). Catalysed by isocitrate dehydrogenase: icd (Thiosp_03395).
Oxalosuccinate <=> 2-Oxoglutarate. Oxalosuccinate <=> 2-Oxoglutarate + CO2 (R00268, EC 1.1.1.42). Catalysed by isocitrate dehydrogenase: icd.
(S)-Malate <=> Fumarate. (S)-Malate <=> Fumarate + H2O (R01082, EC 4.2.1.2). Catalysed by fumarate hydratase, class I: fumB (Thiosp_02230); fumarate hydratase, class II: fumC (Thiosp_02146).
D-Glucose 1-phosphate <=> alpha-D-Glucose 6-phosphate (R00959, EC 5.4.2.2). Catalysed by phosphoglucomutase: pgm (Thiosp_00530); phosphomannomutase / phosphoglucomutase: algC.
alpha-D-Glucose 6-phosphate <=> beta-D-Glucose 6-phosphate (R02739, EC 5.3.1.9). Catalysed by glucose-6-phosphate isomerase: pgi (Thiosp_04369).
beta-D-Glucose 6-phosphate <=> D-Glucono-1,5-lactone 6-phosphate. beta-D-Glucose 6-phosphate + NADP+ <=> D-Glucono-1,5-lactone 6-phosphate + NADPH + H+ (R02736, EC 1.1.1.363, 1.1.1.49). Catalysed by glucose-6-phosphate 1-dehydrogenase: zwf_1 (Thiosp_01635), zwf_2 (Thiosp_04368).
D-Glucono-1,5-lactone 6-phosphate <=> 6-Phospho-D-gluconate. D-Glucono-1,5-lactone 6-phosphate + H2O <=> 6-Phospho-D-gluconate (R02035, EC 3.1.1.31). Catalysed by 6-phosphogluconolactonase: pgl (Thiosp_01070).
6-Phospho-D-gluconate <=> D-Ribulose 5-phosphate. 6-Phospho-D-gluconate + NADP+ <=> D-Ribulose 5-phosphate + CO2 + NADPH + H+ (R01528, EC 1.1.1.44). Catalysed by 6-phosphogluconate dehydrogenase: gndA_1 (Thiosp_01638), gndA_2 (Thiosp_03210).
6-Phospho-D-gluconate <=> D-Ribulose 5-phosphate. 6-Phospho-D-gluconate + NAD+ <=> D-Ribulose 5-phosphate + CO2 + NADH + H+ (R10221, EC 1.1.1.343). Catalysed by 6-phosphogluconate dehydrogenase: gndA_1, gndA_2.
beta-D-Glucose 6-phosphate <=> D-Glucono-1,5-lactone 6-phosphate. beta-D-Glucose 6-phosphate + NAD+ <=> D-Glucono-1,5-lactone 6-phosphate + NADH + H+ (R10907, EC 1.1.1.363). Catalysed by glucose-6-phosphate 1-dehydrogenase: zwf_1, zwf_2.
alpha-D-Glucose 6-phosphate <=> beta-D-Fructose 6-phosphate (R02740, EC 5.3.1.9). Catalysed by glucose-6-phosphate isomerase: pgi.
alpha-D-Glucose 6-phosphate <=> D-Fructose 6-phosphate (R13199, EC 5.3.1.9). Catalysed by glucose-6-phosphate isomerase: pgi.
D-Glucose 1-phosphate <=> D-Glucose 6-phosphate (R08639, EC 5.4.2.2). Catalysed by phosphoglucomutase: pgm; phosphomannomutase / phosphoglucomutase: algC.
D-Glucose 6-phosphate <=> D-Glucose. ATP + D-Glucose <=> ADP + D-Glucose 6-phosphate (R00299, EC 2.7.1.2). Catalysed by glucokinase: glk (Thiosp_01044).
D-Glucose 6-phosphate <=> D-Fructose 6-phosphate (R00771, EC 5.3.1.9). Catalysed by glucose-6-phosphate isomerase: pgi.
1D-myo-Inositol 3-phosphate <=> myo-Inositol. 1D-myo-Inositol 3-phosphate + H2O <=> myo-Inositol + Orthophosphate (R01187, EC 3.1.3.25). Catalysed by myo-inositol-1(or 4)-monophosphatase: suhB_1 (Thiosp_00508), suhB_2 (Thiosp_01121).
Starch <=> D-Glucose 1-phosphate. Starch + Orthophosphate <=> Amylose + D-Glucose 1-phosphate (R02111, EC 2.4.1.1). Catalysed by glycogen phosphorylase: malP_1 (Thiosp_01911), malP_2 (Thiosp_02769); 4-alpha-glucanotransferase: malQ (Thiosp_01776); 4-alpha-glucanotransferase: Thiosp_03621.
1-Hydroxy-1,2-dihydrolycopene <=> 3,4-Dihydroanhydrorhodovibrin. 1-Hydroxy-1,2-dihydrolycopene + S-Adenosyl-L-methionine <=> 3,4-Dihydroanhydrorhodovibrin + S-Adenosyl-L-homocysteine (R07527, EC 2.1.1.210). Catalysed by demethylspheroidene O-methyltransferase: crtF.
3,4-Dihydroanhydrorhodovibrin <=> 3',4'-Dihydrorhodovibrin. 3,4-Dihydroanhydrorhodovibrin + H2O <=> 3',4'-Dihydrorhodovibrin (R07528, EC 4.2.1.131). Catalysed by carotenoid 1,2-hydratase: crtC.
3',4'-Dihydrorhodovibrin <=> 3,4,3',4'-Tetrahydrospirilloxanthin. 3',4'-Dihydrorhodovibrin + S-Adenosyl-L-methionine <=> 3,4,3',4'-Tetrahydrospirilloxanthin + S-Adenosyl-L-homocysteine (R07529, EC 2.1.1.210). Catalysed by demethylspheroidene O-methyltransferase: crtF.
L-Homoserine <=> O-Succinyl-L-homoserine. Succinyl-CoA + L-Homoserine <=> CoA + O-Succinyl-L-homoserine (R01777, EC 2.3.1.46). Catalysed by homoserine O-succinyltransferase/O-acetyltransferase: metA (Thiosp_01598).
Succinate <=> Succinyl-CoA. ATP + Succinate + CoA <=> ADP + Orthophosphate + Succinyl-CoA (R00405, EC 6.2.1.5). Catalysed by succinyl-CoA synthetase alpha subunit: sucD (Thiosp_00129); succinyl-CoA synthetase beta subunit: sucC (Thiosp_00130).
Succinate <=> Fumarate. Quinone + Succinate <=> Hydroquinone + Fumarate (R02164, EC 1.3.5.1). Catalysed by succinate dehydrogenase flavoprotein subunit: frdA (Thiosp_02571), sdhA (Thiosp_03028); succinate dehydrogenase iron-sulfur subunit: frdB (Thiosp_02570), sdhB (Thiosp_03029); succinate dehydrogenase cytochrome b subunit: sdhC_1 (Thiosp_02572), sdhC_2 (Thiosp_03026); succinate dehydrogenase membrane anchor subunit: sdhD (Thiosp_03027).
L-Threonine <=> 2-Oxobutanoate. L-Threonine <=> 2-Oxobutanoate + Ammonia (R00996, EC 4.3.1.19). Catalysed by threonine dehydratase: ilvA.
Chlorobactene <=> Hydroxychlorobactene. Chlorobactene + H2O <=> Hydroxychlorobactene (R07543, EC 4.2.1.131). Catalysed by carotenoid 1,2-hydratase: crtC.
Fe-coproporphyrin III <=> Coproporphyrin III. Fe-coproporphyrin III + 2 H+ <=> Coproporphyrin III + Fe2+ (R11329, EC 4.99.1.9). Catalysed by protoporphyrin/coproporphyrin ferrochelatase: hemH.
Aminofructose 6-phosphate <=> Iminoerythrose 4-phosphate. Aminofructose 6-phosphate + D-Ribose 5-phosphate <=> Iminoerythrose 4-phosphate + Sedoheptulose 7-phosphate (R06590, EC 2.2.1.1). Catalysed by transketolase: tktA_1, tktA_2.
AMP <=> ADP. ATP + AMP <=> 2 ADP (R00127, EC 2.7.4.3). Catalysed by adenylate kinase: adk (Thiosp_00532).
IMP <=> 1-(5'-Phosphoribosyl)-5-formamido-4-imidazolecarboxamide. IMP + H2O <=> 1-(5'-Phosphoribosyl)-5-formamido-4-imidazolecarboxamide (R01127, EC 3.5.4.10). Catalysed by phosphoribosylaminoimidazolecarboxamide formyltransferase / IMP cyclohydrolase: purH (Thiosp_01168).
IMP <=> Xanthosine 5'-phosphate. IMP + NAD+ + H2O <=> Xanthosine 5'-phosphate + NADH + H+ (R01130, EC 1.1.1.205). Catalysed by IMP dehydrogenase: guaB (Thiosp_01907).
Xanthosine 5'-phosphate <=> Xanthine. Xanthosine 5'-phosphate + Diphosphate <=> Xanthine + 5-Phospho-alpha-D-ribose 1-diphosphate (R02142, EC 2.4.2.8). Catalysed by hypoxanthine phosphoribosyltransferase: hpt (Thiosp_00875).
Xanthosine 5'-phosphate <=> Xanthosine. Xanthosine 5'-phosphate + H2O <=> Xanthosine + Orthophosphate (R02719, EC 3.1.3.5). Catalysed by 5'-nucleotidase: Thiosp_04464; 5'/3'-nucleotidase: surE (Thiosp_02313); 5'-nucleotidase / UDP-sugar diphosphatase: yfkN_1 (Thiosp_01715), yfkN_2 (Thiosp_02100), yfkN_4 (Thiosp_03247).
L-Asparagine <=> L-Aspartate. L-Asparagine + H2O <=> L-Aspartate + Ammonia (R00485, EC 3.5.1.1). Catalysed by L-asparaginase / beta-aspartyl-peptidase: iaaA (Thiosp_00808).
Sulfate <=> Adenylyl sulfate. ATP + Sulfate <=> Diphosphate + Adenylyl sulfate (R00529, EC 2.7.7.4). Catalysed by sulfate adenylyltransferase: sat (Thiosp_01611).
L-Asparagine <=> L-Aspartate. ATP + L-Aspartate + L-Glutamine + H2O <=> AMP + Diphosphate + L-Asparagine + L-Glutamate (R00578, EC 6.3.5.4). Catalysed by asparagine synthase (glutamine-hydrolysing): asnB_1 (Thiosp_01522), asnB_2 (Thiosp_02516), asnB_3 (Thiosp_02676).
N-Acetylornithine <=> L-Ornithine. N-Acetylornithine + H2O <=> Acetate + L-Ornithine (R00669, EC 3.5.1.16). Catalysed by acetylornithine deacetylase: argE (Thiosp_04399).
Ethanol <=> Acetaldehyde. Ethanol + NAD+ <=> Acetaldehyde + NADH + H+ (R00754, EC 1.1.1.1). Catalysed by alcohol dehydrogenase: yueD (Thiosp_01979).
5-Phosphoribosylamine <=> 5-Phospho-alpha-D-ribose 1-diphosphate. 5-Phosphoribosylamine + Diphosphate + L-Glutamate <=> L-Glutamine + 5-Phospho-alpha-D-ribose 1-diphosphate + H2O (R01072, EC 2.4.2.14). Catalysed by amidophosphoribosyltransferase: purF (Thiosp_02562).
L-Leucine <=> 4-Methyl-2-oxopentanoate. L-Leucine + 2-Oxoglutarate <=> 4-Methyl-2-oxopentanoate + L-Glutamate (R01090, EC 2.6.1.42). Catalysed by branched-chain amino acid aminotransferase: ilvE.
beta-D-Glucose <=> beta-D-Glucose 6-phosphate. ATP + beta-D-Glucose <=> ADP + beta-D-Glucose 6-phosphate (R01600, EC 2.7.1.2). Catalysed by glucokinase: glk.
alpha-D-Glucose <=> alpha-D-Glucose 6-phosphate. ATP + alpha-D-Glucose <=> ADP + alpha-D-Glucose 6-phosphate (R01786, EC 2.7.1.2). Catalysed by glucokinase: glk.
N-Acetylornithine <=> N-Acetyl-L-glutamate 5-semialdehyde. N-Acetylornithine + 2-Oxoglutarate <=> N-Acetyl-L-glutamate 5-semialdehyde + L-Glutamate (R02283, EC 2.6.1.11). Catalysed by acetylornithine/N-succinyldiaminopimelate aminotransferase: argD (Thiosp_01581).
5-Phosphoribosylamine <=> 5'-Phosphoribosylglycinamide. ATP + 5-Phosphoribosylamine + Glycine <=> ADP + Orthophosphate + 5'-Phosphoribosylglycinamide (R04144, EC 6.3.4.13). Catalysed by phosphoribosylamine---glycine ligase: purD (Thiosp_01166).
5'-Phosphoribosylglycinamide <=> 5'-Phosphoribosyl-N-formylglycinamide. 10-Formyltetrahydrofolate + 5'-Phosphoribosylglycinamide <=> Tetrahydrofolate + 5'-Phosphoribosyl-N-formylglycinamide (R04325, EC 2.1.2.2). Catalysed by phosphoribosylglycinamide formyltransferase 1: purN (Thiosp_01390).
5'-Phosphoribosyl-N-formylglycinamide <=> 2-(Formamido)-N1-(5'-phosphoribosyl)acetamidine. ATP + 5'-Phosphoribosyl-N-formylglycinamide + L-Glutamine + H2O <=> ADP + Orthophosphate + 2-(Formamido)-N1-(5'-phosphoribosyl)acetamidine + L-Glutamate (R04463, EC 6.3.5.3). Catalysed by phosphoribosylformylglycinamidine synthase: purL (Thiosp_04473).
2-(Formamido)-N1-(5'-phosphoribosyl)acetamidine <=> Aminoimidazole ribotide. ATP + 2-(Formamido)-N1-(5'-phosphoribosyl)acetamidine <=> ADP + Orthophosphate + Aminoimidazole ribotide (R04208, EC 6.3.3.1). Catalysed by phosphoribosylformylglycinamidine cyclo-ligase: purM (Thiosp_01391).
Aminoimidazole ribotide <=> 5-Carboxyamino-1-(5-phospho-D-ribosyl)imidazole. ATP + Aminoimidazole ribotide + HCO3- <=> ADP + Orthophosphate + 5-Carboxyamino-1-(5-phospho-D-ribosyl)imidazole (R07404, EC 6.3.4.18). Catalysed by 5-(carboxyamino)imidazole ribonucleotide synthase: purK (Thiosp_03009).
5-Carboxyamino-1-(5-phospho-D-ribosyl)imidazole <=> 1-(5-Phospho-D-ribosyl)-5-amino-4-imidazolecarboxylate (R07405, EC 5.4.99.18). Catalysed by 5-(carboxyamino)imidazole ribonucleotide mutase: purE (Thiosp_03008).
1-(5-Phospho-D-ribosyl)-5-amino-4-imidazolecarboxylate <=> 1-(5'-Phosphoribosyl)-5-amino-4-(N-succinocarboxamide)-imidazole. ATP + 1-(5-Phospho-D-ribosyl)-5-amino-4-imidazolecarboxylate + L-Aspartate <=> ADP + Orthophosphate + 1-(5'-Phosphoribosyl)-5-amino-4-(N-succinocarboxamide)-imidazole (R04591, EC 6.3.2.6). Catalysed by phosphoribosylaminoimidazole-succinocarboxamide synthase: purC (Thiosp_01078).
1-(5'-Phosphoribosyl)-5-amino-4-(N-succinocarboxamide)-imidazole <=> 1-(5'-Phosphoribosyl)-5-amino-4-imidazolecarboxamide. 1-(5'-Phosphoribosyl)-5-amino-4-(N-succinocarboxamide)-imidazole <=> Fumarate + 1-(5'-Phosphoribosyl)-5-amino-4-imidazolecarboxamide (R04559, EC 4.3.2.2). Catalysed by adenylosuccinate lyase: purB (Thiosp_01406).
1-(5'-Phosphoribosyl)-5-amino-4-imidazolecarboxamide <=> 1-(5'-Phosphoribosyl)-5-formamido-4-imidazolecarboxamide. 10-Formyltetrahydrofolate + 1-(5'-Phosphoribosyl)-5-amino-4-imidazolecarboxamide <=> Tetrahydrofolate + 1-(5'-Phosphoribosyl)-5-formamido-4-imidazolecarboxamide (R04560, EC 2.1.2.3). Catalysed by phosphoribosylaminoimidazolecarboxamide formyltransferase / IMP cyclohydrolase: purH.
2-Octaprenyl-6-methoxy-1,4-benzoquinone <=> 2-Octaprenyl-3-methyl-6-methoxy-1,4-benzoquinone. 2-Octaprenyl-6-methoxy-1,4-benzoquinone + S-Adenosyl-L-methionine <=> 2-Octaprenyl-3-methyl-6-methoxy-1,4-benzoquinone + S-Adenosyl-L-homocysteine (R04990). Catalysed by demethylmenaquinone methyltransferase / 2-methoxy-6-polyprenyl-1,4-benzoquinol methylase: ubiE_2.
2-Octaprenyl-3-methyl-5-hydroxy-6-methoxy-1,4-benzoquinone <=> Ubiquinone-8. 2-Octaprenyl-3-methyl-5-hydroxy-6-methoxy-1,4-benzoquinone + S-Adenosyl-L-methionine <=> Ubiquinone-8 + S-Adenosyl-L-homocysteine (R05614, EC 2.1.1.64). Catalysed by 2-polyprenyl-6-hydroxyphenyl methylase / 3-demethylubiquinone-9 3-methyltransferase: ubiG_1, ubiG_3.
Protochlorophyllide <=> Divinylprotochlorophyllide. Divinylprotochlorophyllide + 2 H+ <=> Protochlorophyllide (R06271). Catalysed by divinyl protochlorophyllide a 8-vinyl-reductase: bchJ (Thiosp_00724).
Chlorophyllide <=> Protochlorophyllide. Chlorophyllide + Oxidized ferredoxin + 2 ADP + 2 Orthophosphate <=> Protochlorophyllide + Reduced ferredoxin + 2 ATP + 2 H2O (R06282, EC 1.3.7.7). Catalysed by light-independent protochlorophyllide reductase subunit L: bchL (Thiosp_00715); light-independent protochlorophyllide reductase subunit N: bchN (Thiosp_04084); light-independent protochlorophyllide reductase subunit B: bchB (Thiosp_04083).
Chlorophyllide <=> Chlorophyll a. Chlorophyllide + Phytyl diphosphate <=> Chlorophyll a + Diphosphate (R06284, EC 2.5.1.62). Catalysed by chlorophyll/bacteriochlorophyll a synthase: bchG (Thiosp_04087).
Chlorophyllide b <=> Chlorophyll b. Chlorophyllide b + Phytyl diphosphate <=> Chlorophyll b + Diphosphate (R09067, EC 2.5.1.62). Catalysed by chlorophyll/bacteriochlorophyll a synthase: bchG.
Chlorophyllide <=> 3-Vinylbacteriochlorophyllide a. Chlorophyllide + 2 Reduced ferredoxin + ATP + H2O + 2 H+ <=> 3-Vinylbacteriochlorophyllide a + 2 Oxidized ferredoxin + ADP + Orthophosphate (R09053, EC 1.3.7.15). Catalysed by 3,8-divinyl chlorophyllide a/chlorophyllide a reductase subunit X: bchX (Thiosp_04244); 3,8-divinyl chlorophyllide a/chlorophyllide a reductase subunit Y: bchY (Thiosp_04243); 3,8-divinyl chlorophyllide a/chlorophyllide a reductase subunit Z: bchZ (Thiosp_04242).
3-Vinylbacteriochlorophyllide a <=> 3-Hydroxyethylbacteriochlorophyllide a. 3-Vinylbacteriochlorophyllide a + H2O <=> 3-Hydroxyethylbacteriochlorophyllide a (R09054, EC 4.2.1.165). Catalysed by 3-vinyl bacteriochlorophyllide hydratase: bchF (Thiosp_04085).
3-Hydroxyethylbacteriochlorophyllide a <=> Bacteriochlorophyllide a. 3-Hydroxyethylbacteriochlorophyllide a + NAD+ <=> Bacteriochlorophyllide a + NADH + H+ (R09055, EC 1.1.1.396). Catalysed by bacteriochlorophyllide a dehydrogenase: bchC (Thiosp_04245).
Bacteriochlorophyllide a <=> Geranylgeranyl bacteriochlorophyllide a. Geranylgeranyl diphosphate + Bacteriochlorophyllide a <=> Geranylgeranyl bacteriochlorophyllide a + Diphosphate (R11514, EC 2.5.1.133). Catalysed by chlorophyll/bacteriochlorophyll a synthase: bchG.
Chlorophyllide <=> 3-Hydroxyethylchlorophyllide a. Chlorophyllide + H2O <=> 3-Hydroxyethylchlorophyllide a (R09059, EC 4.2.1.165). Catalysed by 3-vinyl bacteriochlorophyllide hydratase: bchF.
3-Hydroxyethylchlorophyllide a <=> 3-Hydroxyethylbacteriochlorophyllide a. 3-Hydroxyethylchlorophyllide a + 2 Reduced ferredoxin + ATP + H2O + 2 H+ <=> 3-Hydroxyethylbacteriochlorophyllide a + 2 Oxidized ferredoxin + ADP + Orthophosphate (R09060, EC 1.3.7.15). Catalysed by 3,8-divinyl chlorophyllide a/chlorophyllide a reductase subunit X: bchX; 3,8-divinyl chlorophyllide a/chlorophyllide a reductase subunit Y: bchY; 3,8-divinyl chlorophyllide a/chlorophyllide a reductase subunit Z: bchZ.
Bacteriochlorophyll a <=> Geranylgeranyl bacteriochlorophyllide a. Bacteriochlorophyll a + 3 NADP+ <=> Geranylgeranyl bacteriochlorophyllide a + 3 NADPH + 3 H+ (R11226, EC 1.3.1.111). Catalysed by geranylgeranyl diphosphate/geranylgeranyl-bacteriochlorophyllide a reductase: bchP.
UDP-glucose <=> D-Glucose 1-phosphate. UTP + D-Glucose 1-phosphate <=> Diphosphate + UDP-glucose (R00289, EC 2.7.7.9). Catalysed by UTP--glucose-1-phosphate uridylyltransferase: gtaB (Thiosp_03917).
D-Fructose <=> D-Fructose 6-phosphate. ATP + D-Fructose <=> ADP + D-Fructose 6-phosphate (R00760, EC 2.7.1.4). Catalysed by fructokinase: kdgK (Thiosp_00204).
UDP-glucose <=> Sucrose 6'-phosphate. UDP-glucose + D-Fructose 6-phosphate <=> UDP + Sucrose 6'-phosphate (R00766, EC 2.4.1.14). Catalysed by sucrose-phosphate synthase: mfpsA_2 (Thiosp_04521).
Sucrose 6'-phosphate <=> Sucrose. Sucrose 6'-phosphate + H2O <=> Sucrose + Orthophosphate (R00805, EC 3.1.3.24). Catalysed by sucrose-6-phosphatase: mfppA (Thiosp_04812).
Sucrose <=> UDP-glucose. UDP-glucose + D-Fructose <=> UDP + Sucrose (R00806, EC 2.4.1.13). Catalysed by sucrose synthase: mfpsA_1 (Thiosp_00203).
Prephytoene diphosphate <=> all-trans-Phytoene + Diphosphate (R07270, EC 2.5.1.32). Catalysed by 15-cis-phytoene synthase: crtB.
Enzyme N6-(dihydrolipoyl)lysine + NAD+ <=> Enzyme N6-(lipoyl)lysine + NADH + H+ (R07618, EC 1.8.1.4). Catalysed by dihydrolipoyl dehydrogenase: lpdA.

[Other genes on the map]
ppdK (Thiosp_03286): Pyruvate, phosphate dikinase [K01006; EC 2.7.9.1]
plsX (Thiosp_03765): Phosphate acyltransferase [K03621; EC 2.3.1.274]
Thiosp_00632: N-carbamoyl-D-amino acid hydrolase [K12251; EC 3.5.1.53]
Thiosp_03568: Putative lipid carrier protein [K24843]

[Modules complete in this genome]
Valine/isoleucine biosynthesis, pyruvate => valine / 2-oxobutanoate => isoleucine (M00019)
Shikimate pathway, phosphoenolpyruvate + erythrose-4P => chorismate (M00022)
Tryptophan biosynthesis, chorismate => tryptophan (M00023)
Riboflavin biosynthesis, plants and bacteria, GTP => riboflavin/FMN/FAD (M00125)
C10-C20 isoprenoid biosynthesis, bacteria (M00364)
C5 isoprenoid biosynthesis, non-mevalonate pathway (M00096)
Lycopene biosynthesis, geranylgeranyl-PP => lycopene (M00097)
Leucine biosynthesis, 2-oxoisovalerate => 2-oxoisocaproate (M00432)
Siroheme biosynthesis, glutamyl-tRNA => siroheme (M00846)
dTDP-L-Rha biosynthesis, Glc-1P => dTDP-L-Rha (M00793)
Spirilloxanthin biosynthesis, bacteria, lycopene => spirilloxanthin (M01039)

[Related pathways]
Glycolysis / Gluconeogenesis; Citrate cycle (TCA cycle); Pentose phosphate pathway; Ascorbate and aldarate metabolism; Ubiquinone and other terpenoid-quinone biosynthesis; Arginine biosynthesis; Purine metabolism; Alanine, aspartate and glutamate metabolism; Glycine, serine and threonine metabolism; Monobactam biosynthesis; Cysteine and methionine metabolism; Valine, leucine and isoleucine degradation; Valine, leucine and isoleucine biosynthesis; Lysine biosynthesis; Carbapenem biosynthesis; Histidine metabolism; Tryptophan metabolism; Phenylalanine, tyrosine and tryptophan biosynthesis; Novobiocin biosynthesis; Cyanoamino acid metabolism; Starch and sucrose metabolism; Streptomycin biosynthesis; Polyketide sugar unit biosynthesis; Acarbose and validamycin biosynthesis; Glycerophospholipid metabolism; Glyoxylate and dicarboxylate metabolism; Butanoate metabolism; Riboflavin metabolism; Pantothenate and CoA biosynthesis; Porphyrin metabolism; Terpenoid backbone biosynthesis; Carotenoid biosynthesis; Biosynthesis of various plant secondary metabolites; Biosynthesis of vancomycin group antibiotics
